Metabolic pathways - Cellulomonas wangsupingiae (part 4 of 6)
KEGG pathway cwn01100
Organism: Cellulomonas wangsupingiae (Prokaryotes > Bacteria > Actinomycetota > Cellulomonas)
The steps and any description are KEGG's general ones. This genome's genes are matched to them by orthology.

Further reactions:
3-Oxohexadecanoyl-[acp] <=> (3R)-3-Hydroxypalmitoyl-[acyl-carrier protein]. (3R)-3-Hydroxypalmitoyl-[acyl-carrier protein] + NADP+ <=> 3-Oxohexadecanoyl-[acp] + NADPH + H+ (R04543, EC 1.1.1.100). Catalysed by 3-oxoacyl-[acyl-carrier protein] reductase: fabG, NP075_01315, NP075_11395, NP075_15405, NP075_15660.
3-Oxopropanoate <=> 3-Hydroxypropanoate. 3-Hydroxypropanoate + NADP+ <=> 3-Oxopropanoate + NADPH + H+ (R09289, EC 1.1.1.-). Catalysed by 3-hydroxypropanoate dehydrogenase: NP075_13545.
Propanoyl-CoA <=> (S)-Methylmalonyl-CoA. ATP + Propanoyl-CoA + HCO3- <=> ADP + Orthophosphate + (S)-Methylmalonyl-CoA (R01859, EC 6.4.1.3). Catalysed by acetyl-CoA/propionyl-CoA/long-chain acyl-CoA carboxylase, biotin carboxylase, biotin carboxyl carrier protein: NP075_05280; propionyl-CoA/long-chain acyl-CoA carboxylase carboxyl transferase subunit: NP075_05310.
Long-chain trans-2-enoyl-[acyl-carrier protein] => Long-chain acyl-[acyl-carrier protein]. Long-chain acyl-[acyl-carrier protein] + NAD+ <=> Long-chain trans-2-enoyl-[acyl-carrier protein] + NADH + H+ (R13261, EC 1.3.1.118). Catalysed by meromycolic acid enoyl-[acyl-carrier protein] reductase: fabI (NP075_08615).
Very-long-chain trans-2-enoyl-[acyl-carrier protein] => Very-long-chain acyl-[acyl-carrier protein]. Very-long-chain acyl-[acyl-carrier protein] + NAD+ <=> Very-long-chain trans-2-enoyl-[acyl-carrier protein] + NADH + H+ (R13265, EC 1.3.1.118). Catalysed by meromycolic acid enoyl-[acyl-carrier protein] reductase: fabI.
Ultra-long-chain mono-unsaturated trans-2-enoyl-[acyl-carrier protein] <=> Ultra-long-chain mono-unsaturated acyl-[acyl-carrier protein]. Ultra-long-chain mono-unsaturated acyl-[acyl-carrier protein] + NAD+ <=> Ultra-long-chain mono-unsaturated trans-2-enoyl-[acyl-carrier protein] + NADH + H+ (R13269, EC 1.3.1.118). Catalysed by meromycolic acid enoyl-[acyl-carrier protein] reductase: fabI.
Ultra-long-chain di-unsaturated trans-2-enoyl-[acyl-carrier protein] <=> Ultra-long-chain di-unsaturated acyl-[acyl-carrier protein]. Ultra-long-chain di-unsaturated acyl-[acyl-carrier protein] + NAD+ <=> Ultra-long-chain di-unsaturated trans-2-enoyl-[acyl-carrier protein] + NADH + H+ (R13273, EC 1.3.1.118). Catalysed by meromycolic acid enoyl-[acyl-carrier protein] reductase: fabI.
Catechol <=> 2-Hydroxymuconate semialdehyde. Catechol + Oxygen <=> 2-Hydroxymuconate semialdehyde (R00816, EC 1.13.11.2). Catalysed by catechol 2,3-dioxygenase: NP075_17050.
Acetaldehyde <=> Acetyl-CoA. Acetaldehyde + CoA + NAD+ <=> Acetyl-CoA + NADH + H+ (R00228, EC 1.2.1.10). Catalysed by acetaldehyde dehydrogenase / alcohol dehydrogenase: adhE (NP075_05360).
4-Methylcatechol <=> 2-Hydroxy-5-methyl-cis,cis-muconic semialdehyde. 4-Methylcatechol + Oxygen <=> 2-Hydroxy-5-methyl-cis,cis-muconic semialdehyde (R05295, EC 1.13.11.2). Catalysed by catechol 2,3-dioxygenase: NP075_17050.
OPC8-CoA <=> trans-2-Enoyl-OPC8-CoA. OPC8-CoA + FAD <=> trans-2-Enoyl-OPC8-CoA + FADH2 (R07888, EC 1.3.3.6). Catalysed by acyl-CoA oxidase: NP075_15390.
3-Oxo-OPC8-CoA <=> OPC6-CoA. OPC6-CoA + Acetyl-CoA <=> CoA + 3-Oxo-OPC8-CoA (R07891, EC 2.3.1.16). Catalysed by acetyl-CoA acyltransferase: NP075_01900, NP075_08935.
OPC6-CoA <=> trans-2-Enoyl-OPC6-CoA. OPC6-CoA + FAD <=> trans-2-Enoyl-OPC6-CoA + FADH2 (R07892, EC 1.3.3.6). Catalysed by acyl-CoA oxidase: NP075_15390.
3-Oxo-OPC6-CoA <=> OPC4-CoA. OPC4-CoA + Acetyl-CoA <=> CoA + 3-Oxo-OPC6-CoA (R07895, EC 2.3.1.16). Catalysed by acetyl-CoA acyltransferase: NP075_01900, NP075_08935.
OPC4-CoA <=> trans-2-Enoyl-OPC4-CoA. OPC4-CoA + FAD <=> trans-2-Enoyl-OPC4-CoA + FADH2 (R07896, EC 1.3.3.6). Catalysed by acyl-CoA oxidase: NP075_15390.
3-Oxo-OPC4-CoA <=> (+)-7-Isojasmonic acid CoA. (+)-7-Isojasmonic acid CoA + Acetyl-CoA <=> CoA + 3-Oxo-OPC4-CoA (R07899, EC 2.3.1.16). Catalysed by acetyl-CoA acyltransferase: NP075_01900, NP075_08935.
2-Oxoglutarate <=> L-Glutamate. L-Glutamate + NADP+ + H2O <=> 2-Oxoglutarate + Ammonia + NADPH + H+ (R00248, EC 1.4.1.13, 1.4.1.3, 1.4.1.4). Catalysed by glutamate dehydrogenase (NAD(P)+): NP075_12570; glutamate dehydrogenase (NADP+): gdhA (NP075_15195); glutamate synthase (NADPH) large chain: gltB (NP075_10380); glutamate synthase (NADPH) small chain: NP075_10375.
D-Erythrose 4-phosphate + Glycerone phosphate <=> Sedoheptulose 1,7-bisphosphate. Sedoheptulose 1,7-bisphosphate <=> Glycerone phosphate + D-Erythrose 4-phosphate (R01829, EC 4.1.2.13). Catalysed by fructose-bisphosphate aldolase, class II: fbaA.
S-Adenosylmethioninamine <=> 5'-Methylthioadenosine. S-Adenosylmethioninamine + Putrescine <=> 5'-Methylthioadenosine + Spermidine (R01920, EC 2.5.1.16). Catalysed by spermidine synthase: NP075_18260.
5'-Methylthioadenosine <=> 5-Methylthio-D-ribose. 5'-Methylthioadenosine + H2O <=> Adenine + 5-Methylthio-D-ribose (R01401, EC 3.2.2.9). Catalysed by adenosylhomocysteine nucleosidase: mtnN.
5'-Methylthioadenosine <=> S-Methyl-5-thio-D-ribose 1-phosphate. 5'-Methylthioadenosine + Orthophosphate <=> Adenine + S-Methyl-5-thio-D-ribose 1-phosphate (R01402, EC 2.4.2.28). Catalysed by purine-nucleoside/S-methyl-5'-thioadenosine phosphorylase / adenosine deaminase: pgeF.
5-Methylphenazine-1-carboxylate <=> Pyocyanine. 5-Methylphenazine-1-carboxylate + NADH + Oxygen <=> Pyocyanine + NAD+ + CO2 + H2O (R11346, EC 1.14.13.218). Catalysed by 5-methylphenazine-1-carboxylate 1-monooxygenase: NP075_01760.
Dolichyl phosphate D-mannose + [Protein]-L-serine <=> (Man)1 (Ser/Thr)1. Dolichyl phosphate D-mannose + [Protein]-L-serine <=> Dolichyl phosphate + G13027 (R07620, EC 2.4.1.109). Catalysed by dolichyl-phosphate-mannose-protein mannosyltransferase: NP075_04380.
5-Oxopentanoate <=> Glutarate. 5-Oxopentanoate + NAD+ + H2O <=> Glutarate + NADH + H+ (R02401, EC 1.2.1.20). Catalysed by succinate-semialdehyde dehydrogenase / glutarate-semialdehyde dehydrogenase: NP075_07805, NP075_13430.
Glutaryl-CoA <=> Crotonoyl-CoA. Glutaryl-CoA + Electron-transferring flavoprotein <=> Crotonoyl-CoA + Reduced electron-transferring flavoprotein + CO2 (R02488, EC 1.3.8.6). Catalysed by glutaryl-CoA dehydrogenase: NP075_18715.
L-Lysine <=> D-Lysine (R00460, EC 5.1.1.10). Catalysed by amino-acid racemase: NP075_04790.
D-Glycerate <=> 2-Phospho-D-glycerate. D-Glycerate + ATP <=> 2-Phospho-D-glycerate + ADP (R08572, EC 2.7.1.165). Catalysed by glycerate 2-kinase: NP075_03835, NP075_10995.
2-Phosphoglycolate <=> Glycolate. 2-Phosphoglycolate + H2O <=> Glycolate + Orthophosphate (R01334, EC 3.1.3.18). Catalysed by phosphoglycolate phosphatase: NP075_07430, NP075_07435.
Malonyl-[acp] methyl ester <=> 3-Ketoglutaryl-[acp] methyl ester. Malonyl-[acp] methyl ester + Malonyl-[acyl-carrier protein] <=> 3-Ketoglutaryl-[acp] methyl ester + CO2 + Acyl-carrier protein (R10115, EC 2.3.1.179). Catalysed by 3-oxoacyl-[acyl-carrier-protein] synthase II: NP075_11335.
3-Ketoglutaryl-[acp] methyl ester <=> 3-Hydroxyglutaryl-[acp] methyl ester. 3-Ketoglutaryl-[acp] methyl ester + NADPH + H+ <=> 3-Hydroxyglutaryl-[acp] methyl ester + NADP+ (R10116, EC 1.1.1.100). Catalysed by 3-oxoacyl-[acyl-carrier protein] reductase: fabG, NP075_01315, NP075_11395, NP075_15405, NP075_15660.
Glutaryl-[acp] methyl ester <=> 3-Ketopimeloyl-[acp] methyl ester. Glutaryl-[acp] methyl ester + Malonyl-[acyl-carrier protein] <=> 3-Ketopimeloyl-[acp] methyl ester + CO2 + Acyl-carrier protein (R10119, EC 2.3.1.179). Catalysed by 3-oxoacyl-[acyl-carrier-protein] synthase II: NP075_11335.
3-Ketopimeloyl-[acp] methyl ester <=> 3-Hydroxypimeloyl-[acp] methyl ester. 3-Ketopimeloyl-[acp] methyl ester + NADPH + H+ <=> 3-Hydroxypimeloyl-[acp] methyl ester + NADP+ (R10120, EC 1.1.1.100). Catalysed by 3-oxoacyl-[acyl-carrier protein] reductase: fabG, NP075_01315, NP075_11395, NP075_15405, NP075_15660.
4-Amino-5-hydroxymethyl-2-methylpyrimidine diphosphate + 2-(2-Carboxy-4-methylthiazol-5-yl)ethyl phosphate <=> Thiamin monophosphate. 4-Amino-5-hydroxymethyl-2-methylpyrimidine diphosphate + 2-(2-Carboxy-4-methylthiazol-5-yl)ethyl phosphate <=> Thiamin monophosphate + Diphosphate + CO2 (R10712, EC 2.5.1.3). Catalysed by thiamine-phosphate pyrophosphorylase: NP075_08355; hydroxymethylpyrimidine kinase / phosphomethylpyrimidine kinase / thiamine-phosphate diphosphorylase: thiD.
Thiamin monophosphate <=> Thiamin diphosphate. ATP + Thiamin monophosphate <=> ADP + Thiamin diphosphate (R00617, EC 2.7.4.16). Catalysed by thiamine-monophosphate kinase: NP075_12040.
2-Methoxy-6-all-trans-polyprenyl-1,4-benzoquinol <=> 5-Methoxy-2-methyl-3-(all-trans-polyprenyl)benzene-1,4-diol. S-Adenosyl-L-methionine + 2-Methoxy-6-all-trans-polyprenyl-1,4-benzoquinol <=> S-Adenosyl-L-homocysteine + 5-Methoxy-2-methyl-3-(all-trans-polyprenyl)benzene-1,4-diol (R09737, EC 2.1.1.201). Catalysed by demethylmenaquinone methyltransferase / 2-methoxy-6-polyprenyl-1,4-benzoquinol methylase: NP075_14145.
UDP-glucose <=> UDP-glucuronate. UDP-glucose + H2O + 2 NAD+ <=> UDP-glucuronate + 2 NADH + 2 H+ (R00286, EC 1.1.1.22). Catalysed by UDPglucose 6-dehydrogenase: NP075_03990, NP075_16990.
D-Xylulose <=> D-Xylulose 5-phosphate. ATP + D-Xylulose <=> ADP + D-Xylulose 5-phosphate (R01639, EC 2.7.1.17). Catalysed by xylulokinase: xylB (NP075_03275).
trans-Cinnamate <=> cis-3-(3-Carboxyethenyl)-3,5-cyclohexadiene-1,2-diol. trans-Cinnamate + Oxygen + NADH + H+ <=> cis-3-(3-Carboxyethenyl)-3,5-cyclohexadiene-1,2-diol + NAD+ (R06783, EC 1.14.12.19). Catalysed by 3-phenylpropionate/trans-cinnamate dioxygenase ferredoxin component: NP075_08545.
trans-3-Hydroxycinnamate <=> trans-2,3-Dihydroxycinnamate. trans-3-Hydroxycinnamate + Oxygen + NADH + H+ <=> trans-2,3-Dihydroxycinnamate + H2O + NAD+ (R06787, EC 1.14.13.127). Catalysed by 3-(3-hydroxy-phenyl)propionate hydroxylase: NP075_01930.
3-Oxoadipyl-CoA <=> Succinyl-CoA. Succinyl-CoA + Acetyl-CoA <=> CoA + 3-Oxoadipyl-CoA (R00829, EC 2.3.1.16). Catalysed by acetyl-CoA acyltransferase: NP075_01900, NP075_08935.
L-Galactose <=> L-Galactono-1,4-lactone. L-Galactose + NAD+ <=> L-Galactono-1,4-lactone + NADH + H+ (R07675, EC 1.1.1.122). Catalysed by D-threo-aldose 1-dehydrogenase: NP075_18035.
Oxaloacetate <=> L-Aspartate. L-Aspartate + 2-Oxoglutarate <=> Oxaloacetate + L-Glutamate (R00355, EC 2.6.1.1). Catalysed by aspartate aminotransferase: NP075_13940.
Pyruvate <=> L-Alanine. L-Alanine + 2-Oxoglutarate <=> Pyruvate + L-Glutamate (R00258, EC 2.6.1.2). Catalysed by alanine-synthesizing transaminase: NP075_03765.
(6Z,9Z,12Z,15Z,18Z,21Z)-Tetracosahexaenoyl-CoA => (2E,6Z,9Z,12Z,15Z,18Z,21Z)-Tetracosaheptaenoyl-CoA. (6Z,9Z,12Z,15Z,18Z,21Z)-Tetracosahexaenoyl-CoA + Oxygen <=> (2E,6Z,9Z,12Z,15Z,18Z,21Z)-Tetracosaheptaenoyl-CoA + Hydrogen peroxide (R07934, EC 1.3.3.6). Catalysed by acyl-CoA oxidase: NP075_15390.
(6Z,9Z,12Z,15Z,18Z)-Tetracosapentaenoyl-CoA => (2E,6Z,9Z,12Z,15Z,18Z)-Tetracosahexaenoyl-CoA. (6Z,9Z,12Z,15Z,18Z)-Tetracosapentaenoyl-CoA + Oxygen <=> (2E,6Z,9Z,12Z,15Z,18Z)-Tetracosahexaenoyl-CoA + Hydrogen peroxide (R07950, EC 1.3.3.6). Catalysed by acyl-CoA oxidase: NP075_15390.
Anthraniloyl-CoA <=> 2-Methylquinolin-4-ol. Anthraniloyl-CoA + 2 Malonyl-CoA <=> 2-Methylquinolin-4-ol + 3 CO2 + 3 CoA (R12049, EC 2.3.1.-). Catalysed by acyl carrier protein: NP075_11330.
Indoleglycerol phosphate <=> Indole. Indoleglycerol phosphate <=> Indole + D-Glyceraldehyde 3-phosphate (R02340, EC 4.2.1.20). Catalysed by tryptophan synthase alpha chain: trpA; tryptophan synthase beta chain: trpB; tryptophan synthase beta chain: NP075_08345.
Acetate <=> Acetyl-CoA. ATP + Acetate + CoA <=> AMP + Diphosphate + Acetyl-CoA (R00235, EC 6.2.1.1). Catalysed by acetyl-CoA synthetase: acs (NP075_06970), acs (NP075_14590).
5,10-Methylenetetrahydrofolate <=> 5-Methyltetrahydrofolate. 5-Methyltetrahydrofolate + NAD+ <=> 5,10-Methylenetetrahydrofolate + NADH + H+ (R07168, EC 1.5.1.54). Catalysed by methylenetetrahydrofolate reductase (NADH): NP075_00495.
2-Oxo-3-hydroxy-4-phosphobutanoate <=> O-Phospho-4-hydroxy-L-threonine. O-Phospho-4-hydroxy-L-threonine + 2-Oxoglutarate <=> 2-Oxo-3-hydroxy-4-phosphobutanoate + L-Glutamate (R05085, EC 2.6.1.52). Catalysed by phosphoserine aminotransferase: serC.
Pyridoxine phosphate <=> Pyridoxal phosphate. Pyridoxine phosphate + Oxygen <=> Hydrogen peroxide + Pyridoxal phosphate (R00278, EC 1.4.3.5). Catalysed by pyridoxamine 5'-phosphate oxidase: NP075_06050.
Thiamin monophosphate <=> Thiamine. Thiamin monophosphate + H2O <=> Thiamine + Orthophosphate (R02135, EC 3.1.3.1, 3.1.3.100). Catalysed by alkaline phosphatase: NP075_11145; ribosome biogenesis GTPase / thiamine phosphate phosphatase: rsgA (NP075_06115), rsgA (NP075_15210).
L-Histidine <=> Urocanate. L-Histidine <=> Urocanate + Ammonia (R01168, EC 4.3.1.3). Catalysed by histidine ammonia-lyase: NP075_11200.
Coenzyme F420-0 <=> Coenzyme F420-1. Coenzyme F420-0 + GTP + L-Glutamate <=> Coenzyme F420-1 + GDP + Orthophosphate (R09399, EC 6.3.2.31). Catalysed by coenzyme F420-0:L-glutamate ligase / coenzyme F420-1:gamma-L-glutamate ligase: NP075_07195.
Coenzyme F420-1 <=> Coenzyme F420. Coenzyme F420-1 + GTP + L-Glutamate <=> Coenzyme F420 + GDP + Orthophosphate (R09400, EC 6.3.2.34). Catalysed by coenzyme F420-0:L-glutamate ligase / coenzyme F420-1:gamma-L-glutamate ligase: NP075_07195.
Pimeloyl-[acyl-carrier protein] <=> 8-Amino-7-oxononanoate. Pimeloyl-[acyl-carrier protein] + L-Alanine <=> 8-Amino-7-oxononanoate + Acyl-carrier protein + CO2 (R10124, EC 2.3.1.47). Catalysed by 8-amino-7-oxononanoate synthase: NP075_00400.
Pimeloyl-CoA <=> 8-Amino-7-oxononanoate. Pimeloyl-CoA + L-Alanine <=> 8-Amino-7-oxononanoate + CoA + CO2 (R03210, EC 2.3.1.47). Catalysed by 8-amino-7-oxononanoate synthase: NP075_00400.
L-Threonine <=> 2-Oxobutanoate. L-Threonine <=> 2-Oxobutanoate + Ammonia (R00996, EC 4.3.1.19). Catalysed by threonine dehydratase: ilvA (NP075_04860).
(Gal)1 (GlcNAc)2 (S)1 <=> (Gal)1 (GlcNAc)1 (S)1. G13074 + H2O <=> G01391 + N-Acetyl-D-glucosamine (R07809, EC 3.2.1.52). Catalysed by hexosaminidase: NP075_04375.
(Gal)1 (GlcNAc)2 (S)2 <=> (Gal)1 (GlcNAc)1 (S)1. G13073 + H2O <=> G01391 + N-Acetyl-D-glucosamine 6-sulfate (R07810, EC 3.2.1.52). Catalysed by hexosaminidase: NP075_04375.
Very-long-chain acyl-CoA <=> Very-long-chain alpha-carboxyacyl-CoA. ATP + Very-long-chain acyl-CoA + HCO3- <=> ADP + Orthophosphate + Very-long-chain alpha-carboxyacyl-CoA (R13256, EC 6.4.1.-). Catalysed by acetyl-CoA/propionyl-CoA/long-chain acyl-CoA carboxylase, biotin carboxylase, biotin carboxyl carrier protein: NP075_05280; propionyl-CoA/long-chain acyl-CoA carboxylase carboxyl transferase subunit: NP075_05310.
(2R)-3-Sulfolactate <=> 3-Sulfopyruvate. (2R)-3-Sulfolactate + NAD+ <=> 3-Sulfopyruvate + NADH + H+ (R07136, EC 1.1.1.37). Catalysed by malate dehydrogenase: NP075_00370, NP075_13150.
3-Sulfopyruvate <=> Sulfoacetaldehyde. 3-Sulfopyruvate <=> Sulfoacetaldehyde + CO2 (R05774, EC 4.1.1.79). Catalysed by sulfopyruvate decarboxylase subunit alpha: NP075_06220; sulfopyruvate decarboxylase subunit beta: NP075_06215.
L-Arginine <=> L-Ornithine + Urea. L-Arginine + H2O <=> L-Ornithine + Urea (R00551, EC 3.5.3.1). Catalysed by arginase: NP075_00200.
Propanoyl-CoA <=> Propenoyl-CoA. Propanoyl-CoA + Oxygen <=> Propenoyl-CoA + Hydrogen peroxide (R12356, EC 1.3.3.6). Catalysed by acyl-CoA oxidase: NP075_15390.
O-Phospho-L-homoserine <=> L-Threonine. O-Phospho-L-homoserine + H2O <=> L-Threonine + Orthophosphate (R01466, EC 4.2.3.1). Catalysed by threonine synthase: thrC (NP075_05410).
L-Ribulose 5-phosphate <=> D-Xylulose 5-phosphate (R05850, EC 5.1.3.4). Catalysed by L-ribulose-5-phosphate 4-epimerase: NP075_14320.
D-Galacturonate <=> D-Tagaturonate (R01983, EC 5.3.1.12). Catalysed by glucuronate isomerase: uxaC.
L-Serine <=> Pyruvate. L-Serine <=> Pyruvate + Ammonia (R00220, EC 4.3.1.19). Catalysed by threonine dehydratase: ilvA.
L-Glutamate + L-Cysteine <=> gamma-L-Glutamyl-L-cysteine. ATP + L-Glutamate + L-Cysteine <=> ADP + Orthophosphate + gamma-L-Glutamyl-L-cysteine (R00894, EC 6.3.2.2). Catalysed by glutamate---cysteine ligase / carboxylate-amine ligase: NP075_11455, NP075_13520.
Decaprenol phosphate + UDP-N-acetyl-D-glucosamine <=> GlcNAc-pyrophosphoryldecaprenol. UDP-N-acetyl-D-glucosamine + Decaprenol phosphate <=> UMP + GlcNAc-pyrophosphoryldecaprenol (R12075, EC 2.7.8.35). Catalysed by UDP-GlcNAc:undecaprenyl-phosphate/decaprenyl-phosphate GlcNAc-1-phosphate transferase: NP075_05450.
GlcNAc-pyrophosphoryldecaprenol + dTDP-L-rhamnose <=> Rhamnosyl-N-acetyl-glucosaminyl-decaprenyl diphosphate. dTDP-L-rhamnose + GlcNAc-pyrophosphoryldecaprenol <=> dTDP + Rhamnosyl-N-acetyl-glucosaminyl-decaprenyl diphosphate (R12077, EC 2.4.1.289). Catalysed by N-acetylglucosaminyl-diphospho-decaprenol L-rhamnosyltransferase: NP075_12230.
GDP-mannose <=> GDP-4-dehydro-6-deoxy-D-mannose. GDP-mannose <=> GDP-4-dehydro-6-deoxy-D-mannose + H2O (R00888, EC 4.2.1.47). Catalysed by GDPmannose 4,6-dehydratase: NP075_12300, NP075_12305.
L-Serine + L-Homocysteine <=> L-Cystathionine. L-Serine + L-Homocysteine <=> L-Cystathionine + H2O (R01290, EC 4.2.1.22). Catalysed by cystathionine beta-synthase: NP075_04770.
1D-myo-Inositol 3-phosphate <=> myo-Inositol. 1D-myo-Inositol 3-phosphate + H2O <=> myo-Inositol + Orthophosphate (R01187, EC 3.1.3.25). Catalysed by myo-inositol-1(or 4)-monophosphatase: NP075_08745, NP075_08805.
1-Acyl-sn-glycerol 3-phosphate <=> Phosphatidate. Phosphatidate + CoA <=> 1-Acyl-sn-glycerol 3-phosphate + Acyl-CoA (R02241, EC 2.3.1.51). Catalysed by 1-acyl-sn-glycerol-3-phosphate acyltransferase: NP075_10075, NP075_10900.
Phosphatidate <=> CDP-diacylglycerol. CTP + Phosphatidate <=> Diphosphate + CDP-diacylglycerol (R01799, EC 2.7.7.41). Catalysed by phosphatidate cytidylyltransferase: NP075_07625, NP075_16765.
L-Ornithine <=> D-Ornithine (R00672, EC 5.1.1.10). Catalysed by amino-acid racemase: NP075_04790.
L-Arogenate <=> L-Phenylalanine. L-Arogenate <=> L-Phenylalanine + H2O + CO2 (R00691, EC 4.2.1.51). Catalysed by prephenate dehydratase: pheA.
Sphingosine 1-phosphate <=> Ethanolamine phosphate. Sphingosine 1-phosphate <=> Ethanolamine phosphate + Hexadecenal (R06516, EC 4.1.2.27). Catalysed by sphinganine-1-phosphate aldolase: NP075_06370.
Betaine aldehyde <=> Betaine. Betaine aldehyde + NAD+ + H2O <=> Betaine + NADH + 2 H+ (R02565, EC 1.2.1.8). Catalysed by betaine-aldehyde dehydrogenase: NP075_07660.
Betaine aldehyde <=> Betaine. Betaine aldehyde + NADP+ + H2O <=> Betaine + NADPH + 2 H+ (R02566, EC 1.2.1.8). Catalysed by betaine-aldehyde dehydrogenase: NP075_07660.
Nitrite <=> Ammonia. Ammonia + 3 NAD+ + 2 H2O <=> Nitrite + 3 NADH + 3 H+ (R00787, EC 1.7.1.15). Catalysed by nitrite reductase (NADH) large subunit: nirB (NP075_09215); nitrite reductase (NADH) small subunit: nirD (NP075_09220).
Hexadecanoic acid <=> Palmitoyl-CoA. ATP + Hexadecanoic acid + CoA <=> AMP + Palmitoyl-CoA + Diphosphate (R01280, EC 6.2.1.3). Catalysed by long-chain-fatty-acid---CoA ligase: NP075_05980, NP075_07150, NP075_10915, NP075_18745.
Ubiquinone + NADH + H+ => Ubiquinol + NAD+. Ubiquinone + NADH + H+ + 4 H+ <=> Ubiquinol + NAD+ + 4 H+ (R11945, EC 7.1.1.2). Catalysed by NADH-quinone oxidoreductase subunit A: NP075_14135; NADH-quinone oxidoreductase subunit B: NP075_14130; NADH-quinone oxidoreductase subunit C: NP075_14125; NADH-quinone oxidoreductase subunit D: NP075_14120; NADH-quinone oxidoreductase subunit E: nuoE (NP075_14115); NADH-quinone oxidoreductase subunit F: nuoF (NP075_14110); NADH-quinone oxidoreductase subunit G: NP075_14105; NADH-quinone oxidoreductase subunit H: nuoH (NP075_14100); NADH-quinone oxidoreductase subunit I: nuoI (NP075_14095); NADH-quinone oxidoreductase subunit J: NP075_14090; NADH-quinone oxidoreductase subunit K: nuoK (NP075_14085); NADH-quinone oxidoreductase subunit L: nuoL (NP075_14080); NADH-quinone oxidoreductase subunit M: NP075_14075; NADH-quinone oxidoreductase subunit N: nuoN (NP075_14070).
D-Ribose 5-phosphate <=> 5-Phospho-alpha-D-ribose 1-diphosphate. ATP + D-Ribose 5-phosphate <=> AMP + 5-Phospho-alpha-D-ribose 1-diphosphate (R01049, EC 2.7.6.1). Catalysed by ribose-phosphate pyrophosphokinase: NP075_04525.
D-Ribose 5-phosphate + D-Glyceraldehyde 3-phosphate + L-Glutamine <=> Pyridoxal phosphate. D-Ribose 5-phosphate + D-Glyceraldehyde 3-phosphate + L-Glutamine <=> Pyridoxal phosphate + L-Glutamate + 3 H2O + Orthophosphate (R10089, EC 4.3.3.6). Catalysed by pyridoxal 5'-phosphate synthase pdxS subunit: pdxS (NP075_09350); pyridoxal 5'-phosphate synthase pdxT subunit: pdxT (NP075_09365).
2-Oxoadipate <=> Glutaryl-CoA. 2-Oxoadipate + CoA + NAD+ <=> Glutaryl-CoA + CO2 + NADH + H+ (R01933, EC 1.2.1.-). Catalysed by dihydrolipoyl dehydrogenase: lpdA.
Cadaverine <=> N-Hydroxycadaverine. Cadaverine + FADH2 + Oxygen <=> N-Hydroxycadaverine + FAD + H2O (R13598, EC 1.14.13.-). Catalysed by putrescine/cadaverine/1,3-diaminopropane N-hydroxylase: NP075_01015.
Malonyl-[acyl-carrier protein] + Hexadecanoyl-[acp] <=> 3-Oxostearoyl-[acp]. Hexadecanoyl-[acp] + Malonyl-[acyl-carrier protein] <=> 3-Oxostearoyl-[acp] + Acyl-carrier protein + CO2 (R07762, EC 2.3.1.179). Catalysed by 3-oxoacyl-[acyl-carrier-protein] synthase II: NP075_11335.
3-Oxostearoyl-[acp] <=> (3R)-3-Hydroxyoctadecanoyl-[acyl-carrier protein]. 3-Oxostearoyl-[acp] + NADPH + H+ <=> (3R)-3-Hydroxyoctadecanoyl-[acyl-carrier protein] + NADP+ (R07763, EC 1.1.1.100). Catalysed by 3-oxoacyl-[acyl-carrier protein] reductase: fabG, NP075_01315, NP075_11395, NP075_15405, NP075_15660.
Octanoic acid <=> [Lipoyl-carrier protein E2]-N6-octanoyl-L-lysine. ATP + Octanoic acid + Lipoyl-carrier protein E2 <=> [Lipoyl-carrier protein E2]-N6-octanoyl-L-lysine + AMP + Diphosphate (R12429, EC 6.3.1.20). Catalysed by lipoate---protein ligase: NP075_05930.
CoA <=> Acyl-carrier protein. CoA + Apo-[acyl-carrier protein] <=> Adenosine 3',5'-bisphosphate + Acyl-carrier protein (R01625, EC 2.7.8.7). Catalysed by holo-[acyl-carrier protein] synthase: NP075_13590.
3-Oxopropanoate <=> beta-Alanine. beta-Alanine + 2-Oxoglutarate <=> 3-Oxopropanoate + L-Glutamate (R00908, EC 2.6.1.55). Catalysed by taurine---2-oxoglutarate transaminase: NP075_07330.
Propanoyl-CoA <=> Propanoyl phosphate. Propanoyl-CoA + Orthophosphate <=> Propanoyl phosphate + CoA (R00921, EC 2.3.1.8). Catalysed by phosphate acetyltransferase: pta.
Propanoyl-CoA <=> 2-Methylacetoacetyl-CoA. Propanoyl-CoA + Acetyl-CoA <=> CoA + 2-Methylacetoacetyl-CoA (R00927, EC 2.3.1.16). Catalysed by acetyl-CoA acyltransferase: NP075_01900, NP075_08935.
Propanoyl-CoA <=> Enzyme N6-(S-propyldihydrolipoyl)lysine. Propanoyl-CoA + Enzyme N6-(dihydrolipoyl)lysine <=> CoA + Enzyme N6-(S-propyldihydrolipoyl)lysine (R10998, EC 2.3.1.168). Catalysed by 2-oxoisovalerate dehydrogenase E2 component (dihydrolipoyl transacylase): NP075_17795.
L-Glutamate <=> L-Glutamine. L-Glutamine + H2O <=> L-Glutamate + Ammonia (R00256, EC 3.5.1.2, 6.3.5.5). Catalysed by carbamoyl-phosphate synthase large subunit: carB; carbamoyl-phosphate synthase small subunit: carA; phosphoribosylformylglycinamidine synthase subunit PurQ / glutaminase: purQ.
L-Glutamate <=> D-Glutamate (R00260, EC 5.1.1.3). Catalysed by glutamate racemase: murI (NP075_06690).
2-Oxoglutarate <=> L-Glutamate. 2 L-Glutamate + NADP+ <=> L-Glutamine + 2-Oxoglutarate + NADPH + H+ (R00114, EC 1.4.1.13). Catalysed by glutamate synthase (NADPH) large chain: gltB; glutamate synthase (NADPH) small chain: NP075_10375.
L-Glutamate <=> (S)-1-Pyrroline-5-carboxylate. (S)-1-Pyrroline-5-carboxylate + NAD+ + 2 H2O <=> L-Glutamate + NADH + H+ (R00707, EC 1.2.1.88). Catalysed by RHH-type transcriptional regulator, proline utilization regulon repressor / proline dehydrogenase / delta 1-pyrroline-5-carboxylate dehydrogenase: NP075_12805.
2-Oxoglutarate <=> L-Glutamate. L-Glutamate + NAD+ + H2O <=> 2-Oxoglutarate + Ammonia + NADH + H+ (R00243, EC 1.4.1.3). Catalysed by glutamate dehydrogenase (NAD(P)+): NP075_12570.
(4R)-4-Hydroxy-2-oxoglutarate <=> L-erythro-4-Hydroxyglutamate. L-erythro-4-Hydroxyglutamate + 2-Oxoglutarate <=> (4R)-4-Hydroxy-2-oxoglutarate + L-Glutamate (R05052, EC 2.6.1.1). Catalysed by aspartate aminotransferase: NP075_13940.
L-erythro-4-Hydroxyglutamate <=> L-1-Pyrroline-3-hydroxy-5-carboxylate. L-1-Pyrroline-3-hydroxy-5-carboxylate + NAD+ + 2 H2O <=> L-erythro-4-Hydroxyglutamate + NADH + H+ (R04444, EC 1.2.1.88). Catalysed by RHH-type transcriptional regulator, proline utilization regulon repressor / proline dehydrogenase / delta 1-pyrroline-5-carboxylate dehydrogenase: NP075_12805.
L-erythro-4-Hydroxyglutamate <=> L-1-Pyrroline-3-hydroxy-5-carboxylate. L-1-Pyrroline-3-hydroxy-5-carboxylate + NADP+ + 2 H2O <=> L-erythro-4-Hydroxyglutamate + NADPH + H+ (R04445, EC 1.2.1.88). Catalysed by RHH-type transcriptional regulator, proline utilization regulon repressor / proline dehydrogenase / delta 1-pyrroline-5-carboxylate dehydrogenase: NP075_12805.
L-erythro-4-Hydroxyglutamate <=> L-4-Hydroxyglutamate semialdehyde. L-erythro-4-Hydroxyglutamate + NADH + H+ <=> L-4-Hydroxyglutamate semialdehyde + NAD+ + H2O (R05051, EC 1.2.1.88). Catalysed by RHH-type transcriptional regulator, proline utilization regulon repressor / proline dehydrogenase / delta 1-pyrroline-5-carboxylate dehydrogenase: NP075_12805.
Pyridoxine <=> Pyridoxine phosphate. ATP + Pyridoxine <=> ADP + Pyridoxine phosphate (R01909, EC 2.7.1.35). Catalysed by pyridoxine kinase: thiD (NP075_15355).
Glycine <=> L-Threonine. L-Threonine <=> Glycine + Acetaldehyde (R00751, EC 4.1.2.48). Catalysed by threonine aldolase: NP075_09895.
Carbamoyl phosphate + Oxamate <=> Oxalureate. Carbamoyl phosphate + Oxamate <=> Orthophosphate + Oxalureate (R02937, EC 2.1.3.5). Catalysed by oxamate carbamoyltransferase subunit AllF: NP075_07395.
L-Aspartate <=> D-Aspartate (R00491, EC 5.1.1.13). Catalysed by aspartate racemase: NP075_08965.
Pyruvate <=> (S)-Lactate. (S)-Lactate + 2 Ferricytochrome c <=> Pyruvate + 2 Ferrocytochrome c + 2 H+ (R00196, EC 1.1.2.3). Catalysed by L-lactate dehydrogenase (cytochrome): NP075_16030.
Acetate <=> Acetyl-CoA. ATP + Acetate + CoA <=> ADP + Acetyl-CoA + Orthophosphate (R00229, EC 6.2.1.13). Catalysed by acetate---CoA ligase (ADP-forming): NP075_01925.
Acetate <=> Acetyl adenylate. ATP + Acetate <=> Diphosphate + Acetyl adenylate (R00316, EC 6.2.1.1). Catalysed by acetyl-CoA synthetase: acs.
Acetyl adenylate <=> Acetyl-CoA. Acetyl adenylate + CoA <=> AMP + Acetyl-CoA (R00236, EC 6.2.1.1). Catalysed by acetyl-CoA synthetase: acs.
Acetyl phosphate <=> Acetate. Acetyl phosphate + H2O <=> Acetate + Orthophosphate (R00317, EC 3.6.1.7). Catalysed by acylphosphatase: NP075_06500.
Pyruvate <=> Acetyl-CoA. Pyruvate + CoA + NAD+ <=> Acetyl-CoA + CO2 + NADH + H+ (R00209, EC 1.2.1.104). Catalysed by pyruvate dehydrogenase E1 component: aceE (NP075_11305); dihydrolipoyl dehydrogenase: lpdA; pyruvate dehydrogenase E2 component (dihydrolipoyllysine-residue acetyltransferase): sucB (NP075_11075).
Pyruvate <=> Acetyl-CoA. Acetyl-CoA + Formate <=> CoA + Pyruvate (R00212, EC 2.3.1.54). Catalysed by formate C-acetyltransferase: pflB (NP075_08915).
Pyruvate <=> (S)-Lactate. (S)-Lactate + NAD+ <=> Pyruvate + NADH + H+ (R00703, EC 1.1.1.27). Catalysed by L-lactate dehydrogenase: NP075_08000.
Pyruvate <=> L-Cysteine. L-Cysteine + H2O <=> Hydrogen sulfide + Pyruvate + Ammonia (R00782, EC 4.4.1.13). Catalysed by cysteine-S-conjugate beta-lyase: NP075_00485.
L-Cystine <=> Thiocysteine. L-Cystine + H2O <=> Pyruvate + Ammonia + Thiocysteine (R02408, EC 4.4.1.13). Catalysed by cysteine-S-conjugate beta-lyase: NP075_00485.
L-Cysteate <=> 3-Sulfopyruvate. L-Cysteate + 2-Oxoglutarate <=> 3-Sulfopyruvate + L-Glutamate (R02433, EC 2.6.1.1). Catalysed by aspartate aminotransferase: NP075_13940.
D-Alanine <=> D-Alanyl-D-alanine. ATP + 2 D-Alanine <=> ADP + Orthophosphate + D-Alanyl-D-alanine (R01150, EC 6.3.2.4). Catalysed by D-alanine-D-alanine ligase: NP075_02720, NP075_12050.
Pyruvate <=> Mercaptopyruvate. Mercaptopyruvate + Thioredoxin <=> Hydrogen sulfide + Pyruvate + Thioredoxin disulfide (R03105, EC 2.8.1.2). Catalysed by thiosulfate/3-mercaptopyruvate sulfurtransferase: NP075_02360, NP075_13550.
L-Cysteine <=> D-Cysteine (R00903, EC 5.1.1.10). Catalysed by amino-acid racemase: NP075_04790.
Pyruvate <=> Acetate. Pyruvate + Ubiquinone + H2O <=> Acetate + Ubiquinol + CO2 (R03145, EC 1.2.5.1). Catalysed by pyruvate dehydrogenase (quinone): NP075_00250.
3-Sulfinylpyruvate <=> 3-Sulfino-L-alanine. 3-Sulfino-L-alanine + 2-Oxoglutarate <=> 3-Sulfinylpyruvate + L-Glutamate (R02619, EC 2.6.1.1). Catalysed by aspartate aminotransferase: NP075_13940.
L-Cysteine + [Enzyme]-cysteine <=> [Enzyme]-S-sulfanylcysteine. [Enzyme]-cysteine + L-Cysteine <=> [Enzyme]-S-sulfanylcysteine + L-Alanine (R07460, EC 2.8.1.7). Catalysed by cysteine desulfurase: NP075_05665, NP075_10985.
3-Sulfino-L-alanine <=> Hypotaurine. 3-Sulfino-L-alanine <=> Hypotaurine + CO2 (R02466, EC 4.1.1.15). Catalysed by glutamate decarboxylase: NP075_15320, NP075_15335.
Taurine <=> L-Cysteate. L-Cysteate <=> Taurine + CO2 (R01682, EC 4.1.1.15). Catalysed by glutamate decarboxylase: NP075_15320, NP075_15335.
Taurine <=> Sulfoacetaldehyde. Taurine + 2-Oxoglutarate <=> Sulfoacetaldehyde + L-Glutamate (R01684, EC 2.6.1.55). Catalysed by taurine---2-oxoglutarate transaminase: NP075_07330.
Mercaptopyruvate <=> L-Cysteine. L-Cysteine + 2-Oxoglutarate <=> Mercaptopyruvate + Glutamate (R00896, EC 2.6.1.1). Catalysed by aspartate aminotransferase: NP075_13940.
Phosphoenolpyruvate <=> Pyruvate. Nucleoside triphosphate + Pyruvate <=> NDP + Phosphoenolpyruvate (R02320, EC 2.7.1.40). Catalysed by pyruvate kinase: pyk.
Oxaloacetate <=> L-Aspartate. L-Aspartate + H2O + Oxygen <=> Oxaloacetate + Ammonia + Hydrogen peroxide (R00357, EC 1.4.3.16). Catalysed by L-aspartate oxidase: NP075_03235.
2-Oxoglutarate <=> Succinyl-CoA. 2-Oxoglutarate + CoA + NAD+ <=> Succinyl-CoA + CO2 + NADH + H+ (R08549, EC 1.2.1.105). Catalysed by dihydrolipoyl dehydrogenase: lpdA; multifunctional 2-oxoglutarate metabolism enzyme: NP075_06175.
D-Glutamate <=> D-Glutamine. D-Glutamine + H2O <=> D-Glutamate + Ammonia (R01579, EC 3.5.1.2). Catalysed by phosphoribosylformylglycinamidine synthase subunit PurQ / glutaminase: purQ.
L-Glutamine <=> D-Glutamine (R00579, EC 5.1.1.10). Catalysed by amino-acid racemase: NP075_04790.
2-Hydroxy-6-oxoocta-2,4,7-trienoate <=> 3-Vinylcatechol. 3-Vinylcatechol + Oxygen <=> 2-Hydroxy-6-oxoocta-2,4,7-trienoate (R05404, EC 1.13.11.2). Catalysed by catechol 2,3-dioxygenase: NP075_17050.
2-Methylpropanoyl-CoA <=> 2-Methylprop-2-enoyl-CoA. 2-Methylpropanoyl-CoA + Acceptor <=> 2-Methylprop-2-enoyl-CoA + Reduced acceptor (R02661, EC 1.3.8.7). Catalysed by acyl-CoA dehydrogenase: NP075_08720, NP075_18740.
(S)-3-Hydroxyisobutyrate <=> (S)-Methylmalonate semialdehyde. (S)-3-Hydroxyisobutyrate + NAD+ <=> (S)-Methylmalonate semialdehyde + NADH + H+ (R05066, EC 1.1.1.31). Catalysed by 3-hydroxyisobutyrate dehydrogenase: NP075_00880.
